Th1_Cell_SpecificModel (HelikarLab/COMO): Transport, endoplasmic reticular
Organism: Homo sapiens
107 reactions and 2 genes.

- Docosanoic Acid [cytoplasm] ⇌ Docosanoic Acid [endoplasmic_reticulum]. Transport of Docosanoic Acid by Diffusion, no gene assigned. free fatty acids transported by simple diffusion, fatty acid transport proteins may be involved. Depends on the physiological concentration of these fatty acids.
- Cholesta-5,7-Dien-3Beta-Ol [endoplasmic_reticulum] ⇌ Cholesta-5,7-Dien-3Beta-Ol [cytoplasm]. Cholesterol Precursor Intracellular Transport, no gene assigned. PMID 12770731. specific mechanism not known, proton dependence for trans-mit transport has been suggested, however directionality and stoichiometry has not yet been elucidated. see PMID: 12770731 and others NJ
- S-Adenosyl-L-Homocysteine [cytoplasm] ⇌ S-Adenosyl-L-Homocysteine [endoplasmic_reticulum]. S-Adenosyl-L-Homocysteine Intracellular Diffusion, no gene assigned.
- S-Adenosyl-L-Methionine [cytoplasm] ⇌ S-Adenosyl-L-Methionine [endoplasmic_reticulum]. S-Adenosyl-L-Methionine Intracellular Diffusion, no gene assigned.
- Arachidonate [cytoplasm] ⇌ Arachidonate [endoplasmic_reticulum]. Intracellular Transport, no gene assigned. unknown mechanism, presumed diffusion NJ
- Arachidonate [cytoplasm] + L-Carnitine [endoplasmic_reticulum] ⇌ Arachidonate [endoplasmic_reticulum] + L-Carnitine [cytoplasm]. Utilized Transport, no gene assigned.
- L-Carnitine [cytoplasm] ⇌ L-Carnitine [endoplasmic_reticulum]. Active Transport, no gene assigned.
- L-Carnitine [endoplasmic_reticulum] + Hexadecanoate (N-C16:0) [cytoplasm] ⇌ L-Carnitine [cytoplasm] + Hexadecanoate (N-C16:0) [endoplasmic_reticulum]. Utilized Transport, no gene assigned.
- L-Carnitine [endoplasmic_reticulum] + Octadecenoate (N-C18:1) [cytoplasm] ⇌ L-Carnitine [cytoplasm] + Octadecenoate (N-C18:1) [endoplasmic_reticulum]. Utilized Transport, no gene assigned.
- L-Carnitine [endoplasmic_reticulum] + Stearidonic Acid C18:4, N-3 [cytoplasm] ⇌ L-Carnitine [cytoplasm] + Stearidonic Acid C18:4, N-3 [endoplasmic_reticulum]. Utilized Transport, no gene assigned.
- L-Carnitine [endoplasmic_reticulum] + Linoleate [cytoplasm] ⇌ L-Carnitine [cytoplasm] + Linoleate [endoplasmic_reticulum]. Utilized Transport, no gene assigned.
- L-Carnitine [cytoplasm] + Gamma-Linolenate [endoplasmic_reticulum] → L-Carnitine [endoplasmic_reticulum] + Gamma-Linolenate [cytoplasm]. Utilized Transport, no gene assigned.
- L-Carnitine [endoplasmic_reticulum] + Hexadecenoate (N-C16:1) [cytoplasm] ⇌ L-Carnitine [cytoplasm] + Hexadecenoate (N-C16:1) [endoplasmic_reticulum]. Utilized Transport, no gene assigned.
- L-Carnitine [cytoplasm] + Alpha-Linolenate [endoplasmic_reticulum] → L-Carnitine [endoplasmic_reticulum] + Alpha-Linolenate [cytoplasm]. Utilized Transport, no gene assigned.
- L-Carnitine [cytoplasm] + Dihomo-Gamma-Linolenate [endoplasmic_reticulum] → L-Carnitine [endoplasmic_reticulum] + Dihomo-Gamma-Linolenate [cytoplasm]. Utilized Transport, no gene assigned.
- Hexadecanoate (N-C16:0) [endoplasmic_reticulum] → Hexadecanoate (N-C16:0) [cytoplasm]. Palmitate Er Export, no gene assigned.
- ADP [endoplasmic_reticulum] + ATP [cytoplasm] ⇌ ADP [cytoplasm] + ATP [endoplasmic_reticulum]. ADP/ATP Transporter, Endoplasmic Reticulum, no gene assigned.
- AMP [endoplasmic_reticulum] + ATP [cytoplasm] ⇌ AMP [cytoplasm] + ATP [endoplasmic_reticulum]. AMP/ATP Transporter, Endoplasmic Reticulum, no gene assigned.
- Mono(Glucosyluronic Acid)Bilirubin [cytoplasm] ⇌ Mono(Glucosyluronic Acid)Bilirubin [endoplasmic_reticulum]. Glucuronidated Compound Transport, no gene assigned. unknown mechanism, however glucuronidated metabolites need to get out of the cell NJ
- Carbamoyl Phosphate [cytoplasm] + Orthophosphate [cytoplasm] + Diphosphate [cytoplasm] ⇌ Carbamoyl Phosphate [endoplasmic_reticulum] + Orthophosphate [endoplasmic_reticulum] + Diphosphate [endoplasmic_reticulum]. Carbamoyl Phosphate Transport, Endoplasmic Reticulum, no gene assigned.
- N-Acylsphingosine [cytoplasm] ⇌ N-Acylsphingosine [endoplasmic_reticulum]. Ceramide Transport Protein, encoded by CERT1. non-vesicular intracellular transport of ceramide
- D-Glucosyl-N-Acylsphingosine [cytoplasm] ⇌ D-Glucosyl-N-Acylsphingosine [endoplasmic_reticulum]. Ceramide Transport Protein, encoded by CERT1. non-vesicular intracellular transport of glucocerebroside
- CO2 [cytoplasm] ⇌ CO2 [endoplasmic_reticulum]. CO2 Endoplasmic Reticular Transport via Diffusion, no gene assigned.
- CoA [cytoplasm] ⇌ CoA [endoplasmic_reticulum]. Transport of Coenzyme A, Endoplasmatic Reticulum, no gene assigned.
- Desmosterol [endoplasmic_reticulum] → Desmosterol [cytoplasm]. Transport of Desmosterol, Endoplasmatic Reticulum, within Lipoproteins, no gene assigned. Lipids, retinyl palmitate, squalene and non-cholesterol sterols were measured at baseline and after 3, 4, 6, 9, 12 and 24 h postprandially in plasma, chylomicron, VLDL and VLDL bottom and, in six randomly chosen subjects, also in IDL, LDL and HDL. In the fasting samples, squalene was mainly transported in LDL and HDL, whereas in squalene-supplemented postprandium most of squalene was carried in the triglyceride-rich lipoproteins. Postprandial squalene and retinyl palmitate curves closely resembled each other. After the squalene-enriched dietary fat load, squalene was significantly increased co
- Estradiol [endoplasmic_reticulum] ⇌ Estradiol [cytoplasm]. Transport of Estradiol, Endoplasmatic Reticulum, no gene assigned. PMID 12770731. specific mechanism not known, proton dependence for trans-mit transport has been suggested, however directionality and stoichiometry has not yet been elucidated. see PMID: 12770731 and others NJ
- Estriol [endoplasmic_reticulum] ⇌ Estriol [cytoplasm]. Transport of Estriol, Endoplasmatic Reticulum, no gene assigned. PMID 12770731. specific mechanism not known, proton dependence for trans-mit transport has been suggested, however directionality and stoichiometry has not yet been elucidated. see PMID: 12770731 and others NJ
- Estrone [endoplasmic_reticulum] ⇌ Estrone [cytoplasm]. Transport of Estrone, Endoplasmatic Reticulum, no gene assigned. PMID 12770731. specific mechanism not known, proton dependence for trans-mit transport has been suggested, however directionality and stoichiometry has not yet been elucidated. see PMID: 12770731 and others NJ
- FADH2 [cytoplasm] → FADH2 [endoplasmic_reticulum]. Transport of FADH2, Endoplasmic Reticulum, no gene assigned. diffusion - but unidirectional uptake into ER (to avoid loops w/ NAD/NADP) NJ
- FAD [endoplasmic_reticulum] → FAD [cytoplasm]. Transport of FAD, Endoplasmic Reticulum, no gene assigned. diffusion - but unidirectional output from ER (to avoid loops w/ NAD/NADP) NJ
- Formate [cytoplasm] ⇌ Formate [endoplasmic_reticulum]. Transport of Formate, Endoplasmatic Reticulum, no gene assigned.
- Farnesyl Diphosphate [cytoplasm] ⇌ Farnesyl Diphosphate [endoplasmic_reticulum]. Transport of Farnesyl Diphosphate into the Endoplasmic Reticulum, no gene assigned. required for cholesterol synthesis in E.R.
- D-Glucurono-6,3-Lactone [cytoplasm] ⇌ D-Glucurono-6,3-Lactone [endoplasmic_reticulum]. D-Glucurono-6, 3-Lactone Transport, Endoplasmic Reticulum, no gene assigned.
- D-Glucose [cytoplasm] ⇌ D-Glucose [endoplasmic_reticulum]. Glucose Transport, Endoplasmic Reticulum, no gene assigned.
- D-Glucuronate [cytoplasm] → D-Glucuronate [endoplasmic_reticulum]. Glucuronate Endoplasmic Reticular Transport, no gene assigned.
- L-Glutamate [cytoplasm] ⇌ L-Glutamate [endoplasmic_reticulum]. Intracellular Transport, no gene assigned. unknown mechanism, needed to transport glu-L out of ER in conversion of leuktrC4-> leuktrD4 NJ
- L-Gulono-1,4-Lactone [cytoplasm] → L-Gulono-1,4-Lactone [endoplasmic_reticulum]. Gulonolactone Endoplasmic Reticular Transport, no gene assigned.
- L-Gulonate [endoplasmic_reticulum] → L-Gulonate [cytoplasm]. L-Gulonate Endoplasmic Reticular Export, no gene assigned.
- H2O [cytoplasm] ⇌ H2O [endoplasmic_reticulum]. H2O Endoplasmic Reticulum Transport, no gene assigned.
- Cholest-5-En-3Beta-Yl Hexadecanoate [endoplasmic_reticulum] → Cholest-5-En-3Beta-Yl Hexadecanoate [cytoplasm]. Transport of Cholesterol-Ester-Palm, Endoplasmatic Reticulum, within Lipoproteins, no gene assigned. Lipids, retinyl palmitate, squalene and non-cholesterol sterols were measured at baseline and after 3, 4, 6, 9, 12 and 24 h postprandially in plasma, chylomicron, VLDL and VLDL bottom and, in six randomly chosen subjects, also in IDL, LDL and HDL. In the fasting samples, squalene was mainly transported in LDL and HDL, whereas in squalene-supplemented postprandium most of squalene was carried in the triglyceride-rich lipoproteins. Postprandial squalene and retinyl palmitate curves closely resembled each other. After the squalene-enriched dietary fat load, squalene was significantly increased co
- 1-Phosphatidyl-1D-Myo-Inositol [cytoplasm] ⇌ 1-Phosphatidyl-1D-Myo-Inositol [endoplasmic_reticulum]. HMR 0467, no gene assigned.
- Sphingomyelin [cytoplasm] ⇌ Sphingomyelin [endoplasmic_reticulum]. HMR 0771, no gene assigned.
- 5-Hydroxyeicosatetraenoate [cytoplasm] → 5-Hydroxyeicosatetraenoate [endoplasmic_reticulum]. HMR 0966, no gene assigned.
- 9S,11,15S-Trihydroxy-Thromboxa-5Z,13E-Dien-1-Oic Acid [cytoplasm] ⇌ 9S,11,15S-Trihydroxy-Thromboxa-5Z,13E-Dien-1-Oic Acid [endoplasmic_reticulum]. HMR 1316, no gene assigned.
- Prostaglandin D2 [cytoplasm] ⇌ Prostaglandin D2 [endoplasmic_reticulum]. HMR 1331, no gene assigned.
- Timnodonic Acid C20:5, N-3 [cytoplasm] ⇌ Timnodonic Acid C20:5, N-3 [endoplasmic_reticulum]. HMR 2569, no gene assigned.
- Retinol [cytoplasm] ⇌ Retinol [endoplasmic_reticulum]. HMR 6629, no gene assigned.
- Dolichyl Phosphate [endoplasmic_reticulum] → Dolichyl Phosphate [cytoplasm]. HMR 7257, no gene assigned.
- Galactosyl Glucosyl Ceramide [endoplasmic_reticulum] ⇌ Galactosyl Glucosyl Ceramide [cytoplasm]. HMR 9627, no gene assigned.
- Glycophosphatidylinositol (Gpi) Signal Sequence (C-Terminal Peptide) [endoplasmic_reticulum] ⇌ Glycophosphatidylinositol (Gpi) Signal Sequence (C-Terminal Peptide) [cytoplasm]. HMR 9629, no gene assigned.
- M3Gacpail Prot Heparan Sulfate [endoplasmic_reticulum] ⇌ M3Gacpail Prot Heparan Sulfate [cytoplasm]. HMR 9630, no gene assigned.
- ({[(mannosyl),(phosphoethanolaminyl)]-dimannosyl},{phosphoethanolaminyl})-mannosyl-glucosaminyl-acylphosphatidylinositol-Protein (M4B) [endoplasmic_reticulum] ⇌ ({[(mannosyl),(phosphoethanolaminyl)]-dimannosyl},{phosphoethanolaminyl})-mannosyl-glucosaminyl-acylphosphatidylinositol-Protein (M4B) [cytoplasm]. HMR 9631, no gene assigned.
- Ethanolamine Phosphate [endoplasmic_reticulum] ⇌ Ethanolamine Phosphate [cytoplasm]. HMR 9634, no gene assigned.
- H+ [cytoplasm] ⇌ H+ [endoplasmic_reticulum]. H Transporter, Endoplasmic Reticulum, no gene assigned.
- Lanosterol [endoplasmic_reticulum] → Lanosterol [cytoplasm]. Transport of Lanosterol, Endoplasmic Reticulum, no gene assigned. no evidence found for specific transporter
- Leukotriene B4 [cytoplasm] ⇌ Leukotriene B4 [endoplasmic_reticulum]. Transport of Leukotriene B4, Endoplasmatic Reticulum, no gene assigned. unknown mechanism, presumed diffusion NJ
- 5Alpha-Cholest-7-En-3Beta-Ol [cytoplasm] ⇌ 5Alpha-Cholest-7-En-3Beta-Ol [endoplasmic_reticulum]. Transport of 5Alpha-Cholest-7-En-3Beta-Ol, Endoplasmatic Reticulum, no gene assigned.
- NADH [cytoplasm] → NADH [endoplasmic_reticulum]. NADH Transporter, Endoplasmic Reticulum, no gene assigned. diffusion - but unidirectional uptake into ER (to avoid loops w/ NAD/NADP) NJ
- NADPH [cytoplasm] → NADPH [endoplasmic_reticulum]. Transport of NADPH, Endoplasmic Reticulum, no gene assigned. diffusion - but unidirectional uptake into ER (to avoid loops w/ NAD/NADP) NJ
- NADP+ [endoplasmic_reticulum] → NADP+ [cytoplasm]. Transport of NADP, Endoplasmic Reticulum, no gene assigned. diffusion - but unidirectional output from ER (to avoid loops w/ NAD/NADP) NJ
- NAD+ [endoplasmic_reticulum] → NAD+ [cytoplasm]. Transport of NAD, Endoplasmic Reticulum, no gene assigned. diffusion - but unidirectional output from ER (to avoid loops w/ NAD/NADP) NJ
- Ammonium [cytoplasm] ⇌ Ammonium [endoplasmic_reticulum]. Ammonia Er Transport, Diffusion, no gene assigned.
- Oxygen [cytoplasm] ⇌ Oxygen [endoplasmic_reticulum]. Transport of Oxygen, Endoplasmic Reticulum, no gene assigned.
- Phosphatidate [cytoplasm] ⇌ Phosphatidate [endoplasmic_reticulum]. Phosphatidate Scramblase, no gene assigned.
- Phosphatidylethanolamine [cytoplasm] ⇌ Phosphatidylethanolamine [endoplasmic_reticulum]. Phosphatidylethanolamine Scramblase, no gene assigned.
- Diphosphate [cytoplasm] ⇌ Diphosphate [endoplasmic_reticulum]. Diphosphate Transporter, Endoplasmic Reticulum, no gene assigned.
- Prostaglandin I2 [cytoplasm] ⇌ Prostaglandin I2 [endoplasmic_reticulum]. Prostaglandin I2 Transport, Endoplasmatic Reticulum, no gene assigned.
- Myo-Inositol [cytoplasm] → Myo-Inositol [endoplasmic_reticulum]. Transport Reaction, no gene assigned.
- Alpha-D-Ribose 5-Phosphate [cytoplasm] ⇌ Alpha-D-Ribose 5-Phosphate [endoplasmic_reticulum]. Free Diffusion, no gene assigned.
- D-Ribulose 5-Phosphate [cytoplasm] ⇌ D-Ribulose 5-Phosphate [endoplasmic_reticulum]. Free Diffusion, no gene assigned.
- Uridine-5'-Diphosphate-Glucose [cytoplasm] ⇌ Uridine-5'-Diphosphate-Glucose [endoplasmic_reticulum]. Postulated Transport Reaction, no gene assigned.
- Uridine-5'-Diphosphate-Glucose [cytoplasm] + Uridine-5'-Monophosphate [endoplasmic_reticulum] ⇌ Uridine-5'-Diphosphate-Glucose [endoplasmic_reticulum] + Uridine-5'-Monophosphate [cytoplasm]. UDP-Glc Endoplasmic Reticulum Transport via CMP Antiport, no gene assigned.
- Uridine-5'-Monophosphate [cytoplasm] ⇌ Uridine-5'-Monophosphate [endoplasmic_reticulum]. UMP Transport, Endoplasmatic Reticulum, no gene assigned.
- Uridine-5'-Diphosphate-N-Acetyl-Alpha-D-Glucosamine [cytoplasm] + Uridine-5'-Monophosphate [endoplasmic_reticulum] → Uridine-5'-Diphosphate-N-Acetyl-Alpha-D-Glucosamine [endoplasmic_reticulum] + Uridine-5'-Monophosphate [cytoplasm]. DrugMetabolite Transporter (Dmt) Tcdb:2.A.7.12.7, encoded by SLC35A3. UGLCNACtg but different compartment
- Cytidine 5'-Monophosphate [cytoplasm] ⇌ Cytidine 5'-Monophosphate [endoplasmic_reticulum]. Postulated Transport Reaction, no gene assigned.
- N-Acetyl-D-Glucosamine [cytoplasm] ⇌ N-Acetyl-D-Glucosamine [endoplasmic_reticulum]. Postulated Transport Reaction, no gene assigned.
- N-Acetyl-D-Glucosamine [lysosome] ⇌ N-Acetyl-D-Glucosamine [endoplasmic_reticulum]. Transport Reaction, no gene assigned.
- Arachidonate [lysosome] → Arachidonate [endoplasmic_reticulum]. Transport Reaction, no gene assigned.
- Hexadecanoate (N-C16:0) [lysosome] → Hexadecanoate (N-C16:0) [endoplasmic_reticulum]. Transport Reaction, no gene assigned.
- N-Acetyl-D-Mannosamine [endoplasmic_reticulum] → N-Acetyl-D-Mannosamine [extracellular]. Postulated Transport Reaction, no gene assigned.
- Chenodeoxycholate [cytoplasm] ⇌ Chenodeoxycholate [endoplasmic_reticulum]. Facilitated Diffusion, no gene assigned.
- 3Alpha,7Alpha-Dihydroxy-5Beta-Cholestanate [cytoplasm] → 3Alpha,7Alpha-Dihydroxy-5Beta-Cholestanate [endoplasmic_reticulum]. Transport Reaction, no gene assigned.
- Chenodeoxycholoyl Coenzyme A [endoplasmic_reticulum] ⇌ Chenodeoxycholoyl Coenzyme A [cytoplasm]. Transport Reaction, no gene assigned.
- Cholesterol [lysosome] ⇌ Cholesterol [endoplasmic_reticulum]. Vesicular Transport, no gene assigned.
- Cholesterol [endoplasmic_reticulum] ⇌ Cholesterol [cytoplasm]. Transport of Cholesterol into the Cytosol, no gene assigned. newly synthesized cholesterol may either be incorporated into membrane or transported out of enterocytes.
- Cytidine-5'-Diphosphatecholine [cytoplasm] ⇌ Cytidine-5'-Diphosphatecholine [endoplasmic_reticulum]. Vesicular Transport, no gene assigned.
- Hexadecenoate (N-C16:1) [lysosome] → Hexadecenoate (N-C16:1) [endoplasmic_reticulum]. Vesicular Transport, no gene assigned.
- Linoleic Coenzyme A [cytoplasm] ⇌ Linoleic Coenzyme A [endoplasmic_reticulum]. Transport Reaction, no gene assigned.
- Sodium [cytoplasm] + Orthophosphate [cytoplasm] ⇌ Sodium [endoplasmic_reticulum] + Orthophosphate [endoplasmic_reticulum]. Utilized Transport, no gene assigned.
- Uridine-5'-Diphosphate-Glucuronate [cytoplasm] ⇌ Uridine-5'-Diphosphate-Glucuronate [endoplasmic_reticulum]. Utilized Transport, no gene assigned.
- Orthophosphate [endoplasmic_reticulum] + Diphosphate [cytoplasm] ⇌ Orthophosphate [cytoplasm] + Diphosphate [endoplasmic_reticulum]. Utilized Transport, no gene assigned.
- Gamma-Linolenoyl Coenzyme A [cytoplasm] ⇌ Gamma-Linolenoyl Coenzyme A [endoplasmic_reticulum]. Utilized Transport, no gene assigned.
- Dihomo-Gamma-Linolenyl Coenzyme A [cytoplasm] ⇌ Dihomo-Gamma-Linolenyl Coenzyme A [endoplasmic_reticulum]. Utilized Transport, no gene assigned.
- All-Trans-Retinoate [cytoplasm] → All-Trans-Retinoate [endoplasmic_reticulum]. Retinoic Acid Transport in Er, no gene assigned.
- 13-Cis-Retinoate [cytoplasm] → 13-Cis-Retinoate [endoplasmic_reticulum]. Retinoic Acid Transport in Er (13-Cis), no gene assigned.
- (2S,3R)-2-Azaniumyl-3-Hydroxyoctadecyl Phosphate [cytoplasm] ⇌ (2S,3R)-2-Azaniumyl-3-Hydroxyoctadecyl Phosphate [endoplasmic_reticulum]. Transport of (2S,3R)-2-Azaniumyl-3-Hydroxyoctadecyl Phosphate, no gene assigned. PMID 15585321. unknown mechanism for transport, may be vesicular/caveolar/other ... intracellular transport and extracellular export mechanisms must exist - see for example: PMID: 15585321 NJ
- Sphinganine [endoplasmic_reticulum] ⇌ Sphinganine [cytoplasm]. Sphinganine Intracellular Transport, no gene assigned. unknown mechanism - reflects interaction between different stages of endosomes and cytoplasm NJ
- Sphingosine [cytoplasm] ⇌ Sphingosine [endoplasmic_reticulum]. Sphingosine Intracellular Transport, no gene assigned. unknown mechanism, however sphingosine manages to get in different compartments of cells. NOT presumed to be flip-flop. NJ
- Sphingosine 1-Phosphate [cytoplasm] ⇌ Sphingosine 1-Phosphate [endoplasmic_reticulum]. Sphingosine-1-Phosphate Transport, no gene assigned. PMID 10751414, 15585321. unknown mechanism, however sphs1p is known to have intracellular and extracellular activity and signal transduction functions (PMID: 10751414 or PMID: 15585321). NJ
- Squalene [endoplasmic_reticulum] → Squalene [cytoplasm]. Transport of Squalene, Endoplasmatic Reticulum, within Chylomicron, no gene assigned. Lipids, retinyl palmitate, squalene and non-cholesterol sterols were measured at baseline and after 3, 4, 6, 9, 12 and 24 h postprandially in plasma, chylomicron, VLDL and VLDL bottom and, in six randomly chosen subjects, also in IDL, LDL and HDL. In the fasting samples, squalene was mainly transported in LDL and HDL, whereas in squalene-supplemented postprandium most of squalene was carried in the triglyceride-rich lipoproteins. Postprandial squalene and retinyl palmitate curves closely resembled each other. After the squalene-enriched dietary fat load, squalene was significantly increased co
- Thromboxane A2 [cytoplasm] ⇌ Thromboxane A2 [endoplasmic_reticulum]. Thromboxane A2 Intracellular Transport, no gene assigned. unknown mechanism for transport - known to be secreted from cells - unknown mechanism or pathway, TXA2tr -> TXA2te to get to EC space NJ
- Uridine-5'-Diphosphate-D-Galactose [cytoplasm] → Uridine-5'-Diphosphate-D-Galactose [endoplasmic_reticulum]. UDPgalactose Transport, Endoplasmatic Reticulum, no gene assigned.
- 7Alpha,12Alpha-Dihydroxycholest-4-En-3-One [cytoplasm] ⇌ 7Alpha,12Alpha-Dihydroxycholest-4-En-3-One [endoplasmic_reticulum]. Lipid, Flip-Flop Intracellular Transport, no gene assigned. PMID 12840657. cholesterol precursor, transport by "diffusion" -> actually beleived to be flip-flop mechanism (PMID: 12840657). NJ
- 3Alpha-Hydroxy-5Beta-Androstan-17-One [endoplasmic_reticulum] + ATP [cytoplasm] + H2O [cytoplasm] → ADP [cytoplasm] + 3Alpha-Hydroxy-5Beta-Androstan-17-One [cytoplasm] + H+ [cytoplasm] + Orthophosphate [cytoplasm]. Transport of 3Alpha-Hydroxy-5Beta-Androstan-17-One, Endoplasmatic Reticulum, no gene assigned. Our studies indicate that several sex-steroid hormones are substrates for P-gp-mediated transport and are also able to induce P-gp expression at both the protein and mRNA level in vitro. Stimulation of P-gp ATPase catalytic activity by steroid hormones was also observed, suggesting physical interactions and identifying a need for further investigations to understand the in vivo effects of endogenous and synthetic steroid hormones on the expression and function of P-gp. Transport mechanism similar to extracellular space is assumed.
- 3Alpha-Hydroxy-5Beta-Androstan-17-One [cytoplasm] ⇌ 3Alpha-Hydroxy-5Beta-Androstan-17-One [endoplasmic_reticulum]. HMR 9177, no gene assigned.
- ATP [endoplasmic_reticulum] + H2O [endoplasmic_reticulum] + 7Alpha-Hydroxycholest-4-En-3-One [endoplasmic_reticulum] → ADP [endoplasmic_reticulum] + H+ [endoplasmic_reticulum] + Orthophosphate [endoplasmic_reticulum] + 7Alpha-Hydroxycholest-4-En-3-One [cytoplasm]. Active Transport, no gene assigned.
- 7Alpha-Hydroxycholest-4-En-3-One [cytoplasm] ⇌ 7Alpha-Hydroxycholest-4-En-3-One [endoplasmic_reticulum]. Lipid, Flip-Flop Intracellular Transport, no gene assigned. PMID 12840657. cholesterol precursor, transport by "diffusion" -> actually beleived to be flip-flop mechanism (PMID: 12840657). NJ